Transport, extracellular in Streptococcus pneumoniae GA41277
Subsystem of AGORA2 Streptococcus pneumoniae GA41277, a genome-scale metabolic model of Streptococcus pneumoniae GA41277, version 2.01. It holds 149 reactions and 115 genes.

reaction | equation | compartment | EC | gene rule | PMID
12DGR180ti: 1,2 diacylglycerol transport (extracellular to cytoplasm, n-C18:0) | 1,2-Diacyl-sn-glycerol (dioctadecanoyl, n-C18:0) [extracellular space] -> 1,2-Diacyl-sn-glycerol (dioctadecanoyl, n-C18:0) [cytosol] | several | - | - | -
4ABZt2: 4-aminobenzoic acid transport via proton symport | 4-Aminobenzoate [extracellular space] + H+ [extracellular space] -> 4-Aminobenzoate [cytosol] + H+ [cytosol] | several | - | - | -
ACALDt: Acetaldehyde Reversible Transport | Acetaldehyde [extracellular space] <-> Acetaldehyde [cytosol] | several | - | - | -
ACGAMt2: N-acetylglucosamine transport via proton symport irreversible | N-acetyl-D-glucosamine [extracellular space] + H+ [extracellular space] -> N-acetyl-D-glucosamine [cytosol] + H+ [cytosol] | several | - | - | -
ACGApts: N-Acetyl-D-glucosamine transport via PEP:Pyr PTS | N-acetyl-D-glucosamine [extracellular space] + Phosphoenolpyruvate [cytosol] -> N-acetyl-D-glucosamine 6-phosphate(2-) [cytosol] + Pyruvate [cytosol] | several | 2.7.1.69 | SPAR67_RS11700 and SPAR67_RS11700 and SPAR67_RS09200 and unknown gene | -
ACNAMabc: N-acetylneuraminic acid uptake via ABC transporter | N-acetylneuraminate [extracellular space] + ATP [cytosol] + H2O [cytosol] -> N-acetylneuraminate [cytosol] + ADP [cytosol] + H+ [cytosol] + phosphate [cytosol] | several | - | - | -
ACtr: acetate transporter | Acetate [extracellular space] <-> Acetate [cytosol] | several | - | - | -
ADEt2: adenine transport in via proton symport | Adenine [extracellular space] + H+ [extracellular space] -> Adenine [cytosol] + H+ [cytosol] | several | - | - | -
ALAASPabc: L-alanyl-L-aspartate transport via ABC system | L-alanyl-L-aspartate [extracellular space] + ATP [cytosol] + H2O [cytosol] -> ADP [cytosol] + L-alanyl-L-aspartate [cytosol] + H+ [cytosol] + phosphate [cytosol] | several | - | SPAR67_RS12755 or SPAR67_RS12765 or SPAR67_RS12760 or (SPAR67_RS05605 or SPAR67_RS10735 or SPAR67_RS12775 or SPAR67_RS07730) | -
ALAGLNabc: L-alanyl-L-glutamine transport via ABC system | L-alanyl-L-glutamine [extracellular space] + ATP [cytosol] + H2O [cytosol] -> ADP [cytosol] + L-alanyl-L-glutamine [cytosol] + H+ [cytosol] + phosphate [cytosol] | several | - | SPAR67_RS12755 or SPAR67_RS12765 or SPAR67_RS12760 or (SPAR67_RS10735 or SPAR67_RS05605 or SPAR67_RS07730 or SPAR67_RS12775) | -
ALAGLUabc: L-alanyl-L-glutamate transport via ABC system | L-alanyl-L-glutamate [extracellular space] + ATP [cytosol] + H2O [cytosol] -> ADP [cytosol] + L-alanyl-L-glutamate [cytosol] + H+ [cytosol] + phosphate [cytosol] | several | - | SPAR67_RS12755 or SPAR67_RS12765 or SPAR67_RS12760 or (SPAR67_RS05605 or SPAR67_RS10735 or SPAR67_RS07730 or SPAR67_RS12775) | -
ALAGLYabc: L-alanylglycine transport via ABC system | L-alanylglycine [extracellular space] + ATP [cytosol] + H2O [cytosol] -> ADP [cytosol] + L-alanylglycine [cytosol] + H+ [cytosol] + phosphate [cytosol] | several | - | SPAR67_RS12755 or SPAR67_RS12765 or SPAR67_RS12760 or (SPAR67_RS05605 or SPAR67_RS10735 or SPAR67_RS07730 or SPAR67_RS12775) | -
ALAHISabc: L-alanyl-L-histidine transport via ABC system | L-alanyl-L-histidine [extracellular space] + ATP [cytosol] + H2O [cytosol] -> ADP [cytosol] + L-alanyl-L-histidine [cytosol] + H+ [cytosol] + phosphate [cytosol] | several | - | SPAR67_RS12755 or SPAR67_RS12765 or SPAR67_RS12760 or (SPAR67_RS05605 or SPAR67_RS10735 or SPAR67_RS12775 or SPAR67_RS07730) | -
ALALEUabc: L-alanyl-L-leucine transport via ABC system | L-alanyl-L-leucine [extracellular space] + ATP [cytosol] + H2O [cytosol] -> ADP [cytosol] + L-alanyl-L-leucine [cytosol] + H+ [cytosol] + phosphate [cytosol] | several | - | SPAR67_RS12755 or SPAR67_RS12765 or SPAR67_RS12760 or (SPAR67_RS07730 or SPAR67_RS12775 or SPAR67_RS05605 or SPAR67_RS10735) | -
ALATHRabc: L-alanyl-L-threonine transport via ABC system | L-alanyl-L-threonine [extracellular space] + ATP [cytosol] + H2O [cytosol] -> ADP [cytosol] + L-alanyl-L-threonine [cytosol] + H+ [cytosol] + phosphate [cytosol] | several | - | SPAR67_RS12755 or SPAR67_RS12765 or SPAR67_RS12760 or (SPAR67_RS07730 or SPAR67_RS12775 or SPAR67_RS10735 or SPAR67_RS05605) | -
ALAt2r: L-Alanine Reversible Transport via Proton Symport | L-alanine [extracellular space] + H+ [extracellular space] <-> L-alanine [cytosol] + H+ [cytosol] | several | - | - | -
ARBTpts: arbutin transport via PEP:Pyr PTS | Arbutin [extracellular space] + Phosphoenolpyruvate [cytosol] -> Arbutin 6-phosphate [cytosol] + Pyruvate [cytosol] | several | - | unknown genes and SPAR67_RS09200 | -
ARBabc: L-arabinose transport via ABC system | L-arabinose [extracellular space] + ATP [cytosol] + H2O [cytosol] -> ADP [cytosol] + L-arabinose [cytosol] + H+ [cytosol] + phosphate [cytosol] | several | 3.6.3.17 | (SPAR67_RS12805 and (SPAR67_RS09835 or SPAR67_RS12290 or SPAR67_RS12795) and (SPAR67_RS09840 or SPAR67_RS04410 or SPAR67_RS12800)) or SPAR67_RS11250 | -
ARGabc: L-arginine transport via ABC system | L-arginine [extracellular space] + ATP [cytosol] + H2O [cytosol] -> ADP [cytosol] + L-arginine [cytosol] + H+ [cytosol] + phosphate [cytosol] | several | 3.6.3.21 | 760808.3.446_30.peg or 760808.3.798_30.peg | -
r1667: Y+Lat2 Utilized Transport | L-arginine [extracellular space] + Ornithine [cytosol] <-> L-arginine [cytosol] + Ornithine [extracellular space] | several | - | 760808.3.2183.peg | -
ARGt2: L arginine transport in via proton symport | L-arginine [extracellular space] + H+ [extracellular space] -> L-arginine [cytosol] + H+ [cytosol] | several | - | - | -
ASNt2r: L-asparagine reversible transport via proton symport | L-asparagine [extracellular space] + H+ [extracellular space] <-> L-asparagine [cytosol] + H+ [cytosol] | several | - | - | -
ASPt2r: L-aspartate reversible transport via proton symport | L-aspartate [extracellular space] + H+ [extracellular space] <-> L-aspartate [cytosol] + H+ [cytosol] | several | - | - | -
CAt4i: Calcium transport via proton antiport, irreversible | calcium(2+) [extracellular space] + H+ [cytosol] -> calcium(2+) [cytosol] + H+ [extracellular space] | several | - | - | -
CD2abc1: cadmium transport out via ABC system | ATP [cytosol] + Cadmium [cytosol] + H2O [cytosol] -> ADP [cytosol] + Cadmium [extracellular space] + H+ [cytosol] + phosphate [cytosol] | several | 3.6.3.3, 3.6.3.46 | SPAR67_RS07120 | -
CD2t6r: cadmium transport out via antiport, reversible | Cadmium [cytosol] + H+ [extracellular space] + potassium [extracellular space] <-> Cadmium [extracellular space] + H+ [cytosol] + potassium [cytosol] | several | - | SPAR67_RS12610 | -
Kt1r: potassium transport via uniport reversible (facilitated diffusion) | potassium [extracellular space] <-> potassium [cytosol] | several | - | - | -
Kt3: potassium proton antiporter irreversible | H+ [extracellular space] + potassium [cytosol] -> H+ [cytosol] + potassium [extracellular space] | several | - | (SPAR67_RS04350 or SPAR67_RS06090) or (SPAR67_RS04355 or SPAR67_RS06095) | -
ZN2t4: Zinc transport out via antiport | H+ [extracellular space] + potassium [extracellular space] + Zinc [cytosol] <-> H+ [cytosol] + potassium [cytosol] + Zinc [extracellular space] | several | - | SPAR67_RS12610 | -
ZNabc: zinc transport via ABC system | ATP [cytosol] + H2O [cytosol] + Zinc [extracellular space] -> ADP [cytosol] + H+ [cytosol] + phosphate [cytosol] + Zinc [cytosol] | several | 3.6.3.5 | SPAR67_RS14405 and unknown gene and SPAR67_RS14410 | -
CELBpts: cellobiose transport via PEPPyr PTS | cellobiose [extracellular space] + Phosphoenolpyruvate [cytosol] -> 6-Phospho-beta-D-glucosyl-(1,4)-D-glucose [cytosol] + Pyruvate [cytosol] | several | - | ((SPAR67_RS12365 or SPAR67_RS13575 or SPAR67_RS05145) and (SPAR67_RS13585 or SPAR67_RS12350 or SPAR67_RS05135)) or (SPAR67_RS13580 or SPAR67_RS05140) | -
CGLYabc: L-cysteinylglycine transport via ABC system | ATP [cytosol] + L-cysteinylglycine [extracellular space] + H2O [cytosol] -> ADP [cytosol] + L-cysteinylglycine [cytosol] + H+ [cytosol] + phosphate [cytosol] | several | - | SPAR67_RS12755 or SPAR67_RS12765 or SPAR67_RS12760 or (SPAR67_RS10735 or SPAR67_RS05605 or SPAR67_RS07730 or SPAR67_RS12775) | -
CO2t: CO2 Transporter via Diffusion | CO2 [extracellular space] <-> CO2 [cytosol] | several | - | - | -
COBALTt5: cobalt transport in/out via permease (no H+) | Co2+ [cytosol] <-> Co2+ [extracellular space] | several | - | SPAR67_RS12040 | -
CYSabc: L-cysteine transport via ABC system | ATP [cytosol] + L-cysteine [extracellular space] + H2O [cytosol] -> ADP [cytosol] + L-cysteine [cytosol] + H+ [cytosol] + phosphate [cytosol] | several | 3.6.3.21 | 760808.3.168_19.peg or 760808.3.591_19.peg | -
DAPabc: M-diaminopimelic acid ABC transport | meso-2,6-Diaminoheptanedioate [extracellular space] + ATP [cytosol] + H2O [cytosol] -> meso-2,6-Diaminoheptanedioate [cytosol] + ADP [cytosol] + H+ [cytosol] + phosphate [cytosol] | several | - | - | -
DFDCYTDabc: Gemcitabine (2,2-difluorodeoxycytidine) Purine nucleoside ABC transporter | ATP [cytosol] + Gemcitabine [extracellular space] + H2O [cytosol] -> ADP [cytosol] + Gemcitabine [cytosol] + H+ [cytosol] + phosphate [cytosol] | several | - | 760808.3.819_22.peg or 760808.3.820_23.peg or 760808.3.821_24.peg or 760808.3.822_25.peg | -
DFDURIte: 2,2-Difluorodeoxyuridine export | 2,2-Difluorodeoxyuridine [cytosol] -> 2,2-Difluorodeoxyuridine [extracellular space] | several | - | 760808.3.819_22.peg or 760808.3.820_23.peg or 760808.3.821_24.peg or 760808.3.822_25.peg | -
ETOHt2r: ethanol reversible transport via proton symport | Ethanol [extracellular space] + H+ [extracellular space] <-> Ethanol [cytosol] + H+ [cytosol] | several | - | - | -
FE2abc: iron (II) transport via ABC system | ATP [cytosol] + Fe2+ [extracellular space] + H2O [cytosol] -> ADP [cytosol] + Fe2+ [cytosol] + H+ [cytosol] + phosphate [cytosol] | several | - | - | -
FE3abc: iron (III) transport via ABC system | ATP [cytosol] + Fe3+ [extracellular space] + H2O [cytosol] -> ADP [cytosol] + Fe3+ [cytosol] + H+ [cytosol] + phosphate [cytosol] | several | 3.6.3.30 | - | -
FE3t4: iron III transport | Fe3+ [extracellular space] -> Fe3+ [cytosol] | several | - | SPAR67_RS09770 and unknown gene | -
FOLABCCte: Folate Transport by ABCa11 | ATP [cytosol] + Folate [cytosol] + H2O [cytosol] -> ADP [cytosol] + Folate [extracellular space] + H+ [cytosol] + phosphate [cytosol] | several | - | 760808.3.2252_27.peg or 760808.3.2253_27.peg | -
FORt: formate transport via diffusion | Formate [extracellular space] <-> Formate [cytosol] | several | - | - | -
FRUpts: D-fructose transport via PEP:Pyr PTS | D-Fructose [extracellular space] + Phosphoenolpyruvate [cytosol] -> D-Fructose 1-phosphate [cytosol] + Pyruvate [cytosol] | several | - | unknown gene and SPAR67_RS09200 and SPAR67_RS07845 and SPAR67_RS07845 and SPAR67_RS07845 | -
FRUt1r: Transport of D-Fructose via Uniport | D-Fructose [extracellular space] <-> D-Fructose [cytosol] | several | - | - | -
GALTpts: Galactitol transport via PEP:Pyr PTS | galactitol [extracellular space] + Phosphoenolpyruvate [cytosol] -> Galactitol 1-phosphate [cytosol] + Pyruvate [cytosol] | several | - | unknown genes and SPAR67_RS09200 and unknown genes | -
GALabc: D-galactose transport via ABC system | ATP [cytosol] + D-Galactose [extracellular space] + H2O [cytosol] -> ADP [cytosol] + D-Galactose [cytosol] + H+ [cytosol] + phosphate [cytosol] | several | 3.6.3.17 | - | -
GAMpts: D-glucosamine transport via PEP:Pyr PTS | D-Glucosamine [extracellular space] + Phosphoenolpyruvate [cytosol] -> D-Glucosamine 6-phosphate [cytosol] + Pyruvate [cytosol] | several | - | SPAR67_RS09200 and unknown gene | -
GCALDt: Glycoaldehydye reversible transport | glycolaldehyde [extracellular space] <-> glycolaldehyde [cytosol] | several | - | - | -
GLCURt2r: glucuronate transport in via proton symport | D-glucuronate [extracellular space] + H+ [extracellular space] <-> D-glucuronate [cytosol] + H+ [cytosol] | several | - | - | -
GLCabc: D-glucose transport via ABC system | ATP [cytosol] + D-glucose [extracellular space] + H2O [cytosol] -> ADP [cytosol] + D-glucose [cytosol] + H+ [cytosol] + phosphate [cytosol] | several | 3.6.3.17 | ((SPAR67_RS12800 or SPAR67_RS04410 or SPAR67_RS09840) and (SPAR67_RS12290 or SPAR67_RS09835 or SPAR67_RS12795) and SPAR67_RS12805) or SPAR67_RS11250 | -
GLCpts: D-glucose transport via PEP:Pyr PTS | D-glucose [extracellular space] + Phosphoenolpyruvate [cytosol] -> D-Glucose 6-phosphate [cytosol] + Pyruvate [cytosol] | several | - | unknown genes and SPAR67_RS09200 and unknown genes or (SPAR67_RS07250 and SPAR67_RS07250) | -
GLUt2r: L-glutamate transport via proton symport, reversible | L-glutamate [extracellular space] + H+ [extracellular space] <-> L-glutamate [cytosol] + H+ [cytosol] | several | - | - | -
GLYASNabc: Glycyl-L-asparagine transport via ABC system | ATP [cytosol] + Glycyl-L-asparagine [extracellular space] + H2O [cytosol] -> ADP [cytosol] + Glycyl-L-asparagine [cytosol] + H+ [cytosol] + phosphate [cytosol] | several | - | SPAR67_RS12755 or SPAR67_RS12765 or SPAR67_RS12760 or (SPAR67_RS12775 or SPAR67_RS07730 or SPAR67_RS10735 or SPAR67_RS05605) | -
GLYASPabc: Glycyl-L-aspartate transport via ABC system | ATP [cytosol] + Glycyl-L-aspartate [extracellular space] + H2O [cytosol] -> ADP [cytosol] + Glycyl-L-aspartate [cytosol] + H+ [cytosol] + phosphate [cytosol] | several | - | SPAR67_RS12755 or SPAR67_RS12765 or SPAR67_RS12760 or (SPAR67_RS10735 or SPAR67_RS05605 or SPAR67_RS07730 or SPAR67_RS12775) | -
GLYBabc: Glycine betaine transport via ABC system | ATP [cytosol] + glycine betaine [extracellular space] + H2O [cytosol] -> ADP [cytosol] + glycine betaine [cytosol] + H+ [cytosol] + phosphate [cytosol] | several | - | SPAR67_RS12630 or SPAR67_RS12625 | -
GLYCYSabc: Gly-Cys ABC transporter | ATP [cytosol] + Gly-Cys [extracellular space] + H2O [cytosol] -> ADP [cytosol] + Gly-Cys [cytosol] + H+ [cytosol] + phosphate [cytosol] | several | - | SPAR67_RS12755 or SPAR67_RS12765 or SPAR67_RS12760 or (SPAR67_RS07730 or SPAR67_RS12775 or SPAR67_RS10735 or SPAR67_RS05605) | -
GLYCt: Glycerol Transport via Channel | Glycerol [cytosol] <-> Glycerol [extracellular space] | several | - | SPAR67_RS14455 | -
GLYGLNabc: Glycyl-L-glutamine transport via ABC system | ATP [cytosol] + Glycyl-L-glutamine [extracellular space] + H2O [cytosol] -> ADP [cytosol] + Glycyl-L-glutamine [cytosol] + H+ [cytosol] + phosphate [cytosol] | several | - | SPAR67_RS12755 or SPAR67_RS12765 or SPAR67_RS12760 or (SPAR67_RS10735 or SPAR67_RS05605 or SPAR67_RS12775 or SPAR67_RS07730) | -
GLYGLUabc: Glycyl-L-glutamate transport via ABC system | ATP [cytosol] + Glycyl-L-glutamate [extracellular space] + H2O [cytosol] -> ADP [cytosol] + Glycyl-L-glutamate [cytosol] + H+ [cytosol] + phosphate [cytosol] | several | - | SPAR67_RS12755 or SPAR67_RS12765 or SPAR67_RS12760 or (SPAR67_RS07730 or SPAR67_RS12775 or SPAR67_RS10735 or SPAR67_RS05605) | -
GLYLEUPEPT1tc: Transport of Glycylleucine by the Apical Pept1 Amino Acid Transporters | Glycylleucine [extracellular space] + H+ [extracellular space] -> Glycylleucine [cytosol] + H+ [cytosol] | several | - | SPAR67_RS12755 or SPAR67_RS12765 or SPAR67_RS12760 or (SPAR67_RS05605 or SPAR67_RS10735 or SPAR67_RS12775 or SPAR67_RS07730) | -
GLYMETabc: Glycyl-L-methionine transport via ABC system | ATP [cytosol] + Glycyl-L-methionine [extracellular space] + H2O [cytosol] -> ADP [cytosol] + Glycyl-L-methionine [cytosol] + H+ [cytosol] + phosphate [cytosol] | several | - | SPAR67_RS12755 or SPAR67_RS12765 or SPAR67_RS12760 or (SPAR67_RS12775 or SPAR67_RS07730 or SPAR67_RS05605 or SPAR67_RS10735) | -
GLYPHEabc: Glycyl-L-phenylalanine transport via ABC system | ATP [cytosol] + Glycylphenylalanine [extracellular space] + H2O [cytosol] -> ADP [cytosol] + Glycylphenylalanine [cytosol] + H+ [cytosol] + phosphate [cytosol] | several | - | SPAR67_RS12755 or SPAR67_RS12765 or SPAR67_RS12760 or (SPAR67_RS07730 or SPAR67_RS12775 or SPAR67_RS05605 or SPAR67_RS10735) | -
GLYPROabc: Glycyl-L-proline transport via ABC system | ATP [cytosol] + Glycylproline [extracellular space] + H2O [cytosol] -> ADP [cytosol] + Glycylproline [cytosol] + H+ [cytosol] + phosphate [cytosol] | several | - | SPAR67_RS12755 or SPAR67_RS12765 or SPAR67_RS12760 or (SPAR67_RS10735 or SPAR67_RS05605 or SPAR67_RS07730 or SPAR67_RS12775) | -
GLYTYRabc: Glycyl-L-tyrosine transport via ABC system | ATP [cytosol] + Glycyl-L-tyrosine [extracellular space] + H2O [cytosol] -> ADP [cytosol] + Glycyl-L-tyrosine [cytosol] + H+ [cytosol] + phosphate [cytosol] | several | - | SPAR67_RS12755 or SPAR67_RS12765 or SPAR67_RS12760 or (SPAR67_RS07730 or SPAR67_RS12775 or SPAR67_RS10735 or SPAR67_RS05605) | -
GLYt2r: Glycine Reversible Transport via Proton Symport | Glycine [extracellular space] + H+ [extracellular space] <-> Glycine [cytosol] + H+ [cytosol] | several | - | - | -
H2Ot: H2O Transport via Diffusion | H2O [extracellular space] <-> H2O [cytosol] | several | - | - | -
HEMEti: Heme transport via ABC system | ATP [cytosol] + H2O [cytosol] + Protoheme [extracellular space] -> ADP [cytosol] + H+ [cytosol] + Protoheme [cytosol] + phosphate [cytosol] | several | 3.6.3.41 | - | -
HG2abc: Mercury (Hg+2) ABC transporter | ATP [cytosol] + H2O [cytosol] + Hg2+ [cytosol] -> ADP [cytosol] + H+ [cytosol] + Hg2+ [extracellular space] + phosphate [cytosol] | several | - | SPAR67_RS07120 | -
HISt2r: L-histidine reversible transport via proton symport | H+ [extracellular space] + L-histidine [extracellular space] <-> H+ [cytosol] + L-histidine [cytosol] | several | - | - | -
HMPyrABC: Hydroxymethylpyrimidine transport via ABC | 4-Amino-5-hydroxymethyl-2-methylpyrimidine [extracellular space] + ATP [cytosol] + H2O [cytosol] -> 4-Amino-5-hydroxymethyl-2-methylpyrimidine [cytosol] + ADP [cytosol] + H+ [cytosol] + phosphate [cytosol] | several | - | 760808.3.685_26.peg or 760808.3.686_29.peg or 760808.3.687_28.peg | -
ILEabc: L-isoleucine transport via ABC system | ATP [cytosol] + H2O [cytosol] + L-isoleucine [extracellular space] -> ADP [cytosol] + H+ [cytosol] + L-isoleucine [cytosol] + phosphate [cytosol] | several | - | 760808.3.714_22.peg or 760808.3.716_23.peg or 760808.3.717_26.peg or 760808.3.718_25.peg or 760808.3.719_24.peg | -
ILEtec: Transport of L-Isoleucine  via Diffusion | L-isoleucine [extracellular space] <-> L-isoleucine [cytosol] | several | - | 760808.3.166_29.peg | -
ILEt2: L isoleucine transport in via proton symport | H+ [extracellular space] + L-isoleucine [extracellular space] -> H+ [cytosol] + L-isoleucine [cytosol] | several | - | SPAR67_RS06675 | -
ILEt4: Transport of L-Isoleucine  via Sodium Symport | L-isoleucine [extracellular space] + Sodium [extracellular space] -> L-isoleucine [cytosol] + Sodium [cytosol] | several | - | 760808.3.598_27.peg | -
INULINabc: Inulin import through ABC transport system | ATP [cytosol] + H2O [cytosol] + Chicory inulin [extracellular space] -> ADP [cytosol] + H+ [cytosol] + Chicory inulin [cytosol] + phosphate [cytosol] | several | - | - | -
LACpts: Lactose transport via PEP:Pyr PTS | Lactose [extracellular space] + Phosphoenolpyruvate [cytosol] -> Lactose 6-phosphate [cytosol] + Pyruvate [cytosol] | several | 2.8.3.1 | (SPAR67_RS0102785 or SPAR67_RS09240) or SPAR67_RS09245 or (SPAR67_RS09240 or SPAR67_RS0102785) | -
LEUabc: L-leucine transport via ABC system | ATP [cytosol] + H2O [cytosol] + L-leucine [extracellular space] -> ADP [cytosol] + H+ [cytosol] + L-leucine [cytosol] + phosphate [cytosol] | several | - | 760808.3.714_22.peg or 760808.3.716_23.peg or 760808.3.717_26.peg or 760808.3.718_25.peg or 760808.3.719_24.peg | -
LEUt2r: L-leucine reversible transport via proton symport | H+ [extracellular space] + L-leucine [extracellular space] <-> H+ [cytosol] + L-leucine [cytosol] | several | - | SPAR67_RS06675 | -
LEUt4: Transport of L-Leucine via Sodium Symport | L-leucine [extracellular space] + Sodium [extracellular space] -> L-leucine [cytosol] + Sodium [cytosol] | several | - | 760808.3.598_27.peg | -
LYSt2r: L-lysine reversible transport via proton symport | H+ [extracellular space] + L-lysine [extracellular space] <-> H+ [cytosol] + L-lysine [cytosol] | several | - | 760808.3.445_23.peg | -
L_LACt2r: L-Lactate Reversible Transport via Proton Symport | H+ [extracellular space] + L-lactate [extracellular space] <-> H+ [cytosol] + L-lactate [cytosol] | several | - | - | -
MALTHXabc: maltohexaose transport via ABC system | ATP [cytosol] + H2O [cytosol] + Maltohexaose [extracellular space] -> ADP [cytosol] + H+ [cytosol] + Maltohexaose [cytosol] + phosphate [cytosol] | several | - | SPAR67_RS14100 or SPAR67_RS14105 or SPAR67_RS14095 | -
MALTTRabc: Maltotriose transport via ABC system | ATP [cytosol] + H2O [cytosol] + maltotriose [extracellular space] -> ADP [cytosol] + H+ [cytosol] + maltotriose [cytosol] + phosphate [cytosol] | several | 3.6.3 | SPAR67_RS14105 and SPAR67_RS14095 and SPAR67_RS14100 and unknown gene | -
MALTabc: maltose transport via ABC system | ATP [cytosol] + H2O [cytosol] + Maltose [extracellular space] -> ADP [cytosol] + H+ [cytosol] + Maltose [cytosol] + phosphate [cytosol] | several | 3.6.3.19 | ((SPAR67_RS12795 or SPAR67_RS12290 or SPAR67_RS09835) and (SPAR67_RS12800 or SPAR67_RS09840 or SPAR67_RS04410) and SPAR67_RS12805) or SPAR67_RS11250 or (SPAR67_RS14105 and SPAR67_RS14100 and SPAR67_RS14095) | -
MALTpts: maltose transport via PEP:Pyr PTS | Maltose [extracellular space] + Phosphoenolpyruvate [cytosol] -> Maltose 6-phosphate [cytosol] + Pyruvate [cytosol] | several | - | SPAR67_RS07250 and SPAR67_RS07250 and unknown gene and SPAR67_RS09200 | -
MANpts: D-mannose transport via PEP:Pyr PTS | D-Mannose [extracellular space] + Phosphoenolpyruvate [cytosol] -> D-Mannose 6-phosphate [cytosol] + Pyruvate [cytosol] | several | - | (SPAR67_RS14360 or SPAR67_RS05295) or (SPAR67_RS09200 and unknown gene and SPAR67_RS05305 and (SPAR67_RS14365 or SPAR67_RS05300) and SPAR67_RS05305) | -
MANt4: D-Mannose Transport via Sodium Symport | D-Mannose [extracellular space] + Sodium [extracellular space] <-> D-Mannose [cytosol] + Sodium [cytosol] | several | - | - | -
METALAabc: L-methionyl-L-alanine transport via ABC system | ATP [cytosol] + H2O [cytosol] + L-methionyl-L-alanine [extracellular space] -> ADP [cytosol] + H+ [cytosol] + L-methionyl-L-alanine [cytosol] + phosphate [cytosol] | several | - | SPAR67_RS12755 or SPAR67_RS12765 or SPAR67_RS12760 or (SPAR67_RS10735 or SPAR67_RS05605 or SPAR67_RS07730 or SPAR67_RS12775) | -
METDabc: D-methionine transport via ABC system | ATP [cytosol] + H2O [cytosol] + D-Methionine [extracellular space] -> ADP [cytosol] + H+ [cytosol] + D-Methionine [cytosol] + phosphate [cytosol] | several | - | SPAR67_RS04730 and unknown gene and SPAR67_RS04745 | -
METSOX1abc: L-methionine S-oxide transport via ABC system | ATP [cytosol] + H2O [cytosol] + L-Methionine Sulfoxide [extracellular space] -> ADP [cytosol] + H+ [cytosol] + L-Methionine Sulfoxide [cytosol] + phosphate [cytosol] | several | - | SPAR67_RS04730 and unknown gene and SPAR67_RS04745 | -
METSOX2abc: L-methionine R-oxide transport via ABC system | ATP [cytosol] + H2O [cytosol] + L-methionine-R-sulfoxide [extracellular space] -> ADP [cytosol] + H+ [cytosol] + L-methionine-R-sulfoxide [cytosol] + phosphate [cytosol] | several | - | unknown gene and SPAR67_RS04745 and SPAR67_RS04730 | -
METabc: L-methionine transport via ABC system | ATP [cytosol] + H2O [cytosol] + L-methionine [extracellular space] -> ADP [cytosol] + H+ [cytosol] + L-methionine [cytosol] + phosphate [cytosol] | several | - | 760808.3.169_25.peg or 760808.3.171_23.peg or 760808.3.172_24.peg or 760808.3.1904_23.peg or 760808.3.1975_23.peg or 760808.3.463_26.peg or 760808.3.465_27.peg or 760808.3.466_28.peg or 760808.3.655_23.peg or 760808.3.755_23.peg | -
MK7te: Menaquinone secretion (menaquinone 7) | Menaquinone 7 [extracellular space] -> Menaquinone 7 [cytosol] | several | - | - | -
MNLpts: mannitol transport via PEP:Pyr PTS | D-Mannitol [extracellular space] + Phosphoenolpyruvate [cytosol] -> D-Mannitol 1-phosphate [cytosol] + Pyruvate [cytosol] | several | - | unknown gene and SPAR67_RS09200 and unknown genes | -
MNabc: manganese transport via ABC system | ATP [cytosol] + H2O [cytosol] + Mn2+ [extracellular space] -> ADP [cytosol] + H+ [cytosol] + Mn2+ [cytosol] + phosphate [cytosol] | several | 3.6.3.35 | SPAR67_RS11520 and unknown gene and SPAR67_RS11530 and SPAR67_RS11525 | -
NACabc: Nicotinic acid transport in via ABC transporter | ATP [cytosol] + H2O [cytosol] + Nicotinate [extracellular space] -> ADP [cytosol] + H+ [cytosol] + Nicotinate [cytosol] + phosphate [cytosol] | several | - | 760808.3.1202.peg | -
NAt3_1: Sodium Proton Antiporter (H:Na Is 1:1) | H+ [extracellular space] + Sodium [cytosol] <-> H+ [cytosol] + Sodium [extracellular space] | several | - | SPAR67_RS06785 or (unknown gene and SPAR67_RS06785) | -
NCAMt2r: Nicotinamide transport by proton symport reversible | H+ [cytosol] + Nicotinamide [cytosol] <-> H+ [extracellular space] + Nicotinamide [extracellular space] | several | - | - | -
NH4tb: Transport of Ammonium ion | Ammonium [extracellular space] <-> Ammonium [cytosol] | several | 3.2.1.18 | - | -
NMNP: NMN permease | NMN [extracellular space] -> NMN [cytosol] | several | - | 760808.3.1875_8.peg | -
O2t5i: O2 transport in via diffusion | O2 [extracellular space] -> O2 [cytosol] | several | - | - | -
PBt: Lead (Pb+2) ABC transporter | ATP [cytosol] + H2O [cytosol] + Lead [cytosol] -> ADP [cytosol] + H+ [cytosol] + Lead [extracellular space] + phosphate [cytosol] | several | - | SPAR67_RS07120 | -
PIabc: phosphate transport via ABC system | ATP [cytosol] + H2O [cytosol] + phosphate [extracellular space] -> ADP [cytosol] + H+ [cytosol] + 2 phosphate [cytosol] | several | 3.6.3.27 | (SPAR67_RS10130 or SPAR67_RS13980) and (SPAR67_RS10120 or SPAR67_RS13990) and (SPAR67_RS10115 or SPAR67_RS10110 or SPAR67_RS13995) and (SPAR67_RS13985 or SPAR67_RS10125) | -
PIt7ir | 3 Sodium [extracellular space] + phosphate [extracellular space] -> 3 Sodium [cytosol] + phosphate [cytosol] | several | - | SPAR67_RS06165 | -
PNTOabc: Pantothenate transport via ECF transporter | ATP [cytosol] + H2O [cytosol] + (R)-Pantothenate [extracellular space] -> ADP [cytosol] + H+ [cytosol] + phosphate [cytosol] + (R)-Pantothenate [cytosol] | several | - | - | -
PROabc: L-proline transport via ABC system | ATP [cytosol] + H2O [cytosol] + L-proline [extracellular space] -> ADP [cytosol] + H+ [cytosol] + phosphate [cytosol] + L-proline [cytosol] | several | - | SPAR67_RS12630 or SPAR67_RS12625 | -
PTRCabc: Putrescine-ABC transport | ATP [cytosol] + H2O [cytosol] + Putrescine [extracellular space] -> ADP [cytosol] + H+ [cytosol] + phosphate [cytosol] + Putrescine [cytosol] | several | 3.6.3.31 | SPAR67_RS10065 and unknown genes and SPAR67_RS10075 and unknown genes and SPAR67_RS10070 | -
PYDXNabc: Pyridoxine transport via ECF transporter | ATP [cytosol] + H2O [cytosol] + Pyridoxine [extracellular space] -> ADP [cytosol] + H+ [cytosol] + phosphate [cytosol] + Pyridoxine [cytosol] | several | - | 760808.3.1596_18.peg | -
Q8abc: Ubiquinone-8 uptake via ABC transporter | ATP [cytosol] + H2O [cytosol] + Ubiquinone-8 [extracellular space] -> ADP [cytosol] + H+ [cytosol] + phosphate [cytosol] + Ubiquinone-8 [cytosol] | several | - | - | -
RAFFabc: raffinose transport via ABC system (import) | ATP [cytosol] + H2O [cytosol] + Raffinose [extracellular space] -> ADP [cytosol] + H+ [cytosol] + phosphate [cytosol] + Raffinose [cytosol] | several | - | - | -
RIBFLVt2r: riboflavin transport in via proton symport reversible | H+ [extracellular space] + Riboflavin [extracellular space] <-> H+ [cytosol] + Riboflavin [cytosol] | several | - | SPAR67_RS06135 | -
RIBFLVt3: Riboflavin Transport (ATP Dependent) | ATP [cytosol] + H2O [cytosol] + Riboflavin [extracellular space] -> ADP [cytosol] + H+ [cytosol] + phosphate [cytosol] + Riboflavin [cytosol] | several | - | 760808.3.469.peg | -
SALCpts: salicin transport via PEP:Pyr PTS | Phosphoenolpyruvate [cytosol] + Salicin [extracellular space] -> Pyruvate [cytosol] + Salicin 6-phosphate [cytosol] | several | - | unknown genes and SPAR67_RS09200 and unknown genes | -
SBTpts: D sorbitol transport via PEPPyr PTS | Phosphoenolpyruvate [cytosol] + D-glucitol [extracellular space] -> Pyruvate [cytosol] + D-Sorbitol 6-phosphate [cytosol] | several | - | unknown gene and SPAR67_RS09200 and unknown genes | -
SHEMEabc: Siroheme transport via ABC system | ATP [cytosol] + H2O [cytosol] + Siroheme [extracellular space] -> ADP [cytosol] + H+ [cytosol] + phosphate [cytosol] + Siroheme [cytosol] | several | - | - | -
SO4t2: sulfate transport in via proton symport | H+ [extracellular space] + sulfate [extracellular space] <-> H+ [cytosol] + sulfate [cytosol] | several | - | - | -
SPMDabc: spermidine transport via ABC system | ATP [cytosol] + H2O [cytosol] + Spermidine [extracellular space] -> ADP [cytosol] + H+ [cytosol] + phosphate [cytosol] + Spermidine [cytosol] | several | 3.6.3.31 | SPAR67_RS10075 and unknown genes and SPAR67_RS10070 and unknown gene and SPAR67_RS10065 and unknown gene | -
STYSabc: stachyose transport via ABC system (import) | ATP [cytosol] + H2O [cytosol] + Stachyose [extracellular space] -> ADP [cytosol] + H+ [cytosol] + phosphate [cytosol] + Stachyose [cytosol] | several | - | - | -
SUCCt: Succinate transport via diffusion | Succinate [cytosol] <-> Succinate [extracellular space] | several | - | - | -
SUCpts: sucrose transport via PEP:Pyr PTS | Phosphoenolpyruvate [cytosol] + Sucrose [extracellular space] -> Pyruvate [cytosol] + Sucrose 6-phosphate [cytosol] | several | 2.7.1.69 | unknown gene and SPAR67_RS09200 and SPAR67_RS11900 and SPAR67_RS11900 | -
THMabc: thiamine transport via ABC system | ATP [cytosol] + H2O [cytosol] + Thiamin [extracellular space] -> ADP [cytosol] + H+ [cytosol] + phosphate [cytosol] + Thiamin [cytosol] | several | - | 760808.3.2229_25.peg or 760808.3.2230_43.peg or 760808.3.2231_44.peg | -
THRt2r: L-threonine reversible transport via proton symport | H+ [extracellular space] + L-threonine [extracellular space] <-> H+ [cytosol] + L-threonine [cytosol] | several | - | - | -
TMAOt2r: Trimethylamine N-oxide transport via proton symport, reversible | H+ [extracellular space] + Trimethylamine N-oxide [extracellular space] <-> H+ [cytosol] + Trimethylamine N-oxide [cytosol] | several | - | - | -
TMAt2r: Trimethylamine transport via proton symport, reversible | H+ [extracellular space] + trimethylamine [extracellular space] <-> H+ [cytosol] + trimethylamine [cytosol] | several | - | - | -
TREpts: trehalose transport via PEP:Pyr PTS | Phosphoenolpyruvate [cytosol] + Trehalose [extracellular space] -> Pyruvate [cytosol] + alpha,alpha-Trehalose 6-phosphate [cytosol] | several | 2.7.1.69 | SPAR67_RS12730 and SPAR67_RS09200 and unknown gene and SPAR67_RS12730 | -
URAt2: uracil transport in via proton symport | H+ [extracellular space] + uracil [extracellular space] -> H+ [cytosol] + uracil [cytosol] | several | - | SPAR67_RS09695 | -
VALabc: L-valine transport via ABC system | ATP [cytosol] + H2O [cytosol] + L-valine [extracellular space] -> ADP [cytosol] + H+ [cytosol] + phosphate [cytosol] + L-valine [cytosol] | several | - | 760808.3.714_22.peg or 760808.3.716_23.peg or 760808.3.717_26.peg or 760808.3.718_25.peg or 760808.3.719_24.peg | -
VALtec: L-Valine Transport via Diffusion (Extracellular to Cytosol) | L-valine [extracellular space] <-> L-valine [cytosol] | several | - | 760808.3.166_29.peg | -
VALt2: L valine transport in via proton symport | H+ [extracellular space] + L-valine [extracellular space] -> H+ [cytosol] + L-valine [cytosol] | several | - | SPAR67_RS06675 | -
VALt4: L-Valine Transport in via Sodium Symport | Sodium [extracellular space] + L-valine [extracellular space] -> Sodium [cytosol] + L-valine [cytosol] | several | - | 760808.3.598_27.peg | -
XANt2: xanthine transport in via proton symport | H+ [extracellular space] + Xanthine [extracellular space] -> H+ [cytosol] + Xanthine [cytosol] | several | - | 760808.3.1863.peg | -
XYLabc: D-xylose transport via ABC system | ATP [cytosol] + H2O [cytosol] + aldehydo-D-xylose [extracellular space] -> ADP [cytosol] + H+ [cytosol] + phosphate [cytosol] + aldehydo-D-xylose [cytosol] | several | - | - | -
r1421: Free Diffusion | formaldehyde [extracellular space] <-> formaldehyde [cytosol] | several | - | - | -
r1574: Amino Acid-Polyamine-Organocation (Apc) Tcdb:2.A.3.8.1 | L-glutamine [extracellular space] + L-tryptophan [cytosol] <-> L-glutamine [cytosol] + L-tryptophan [extracellular space] | several | - | - | -
r1575: Amino Acid-Polyamine-Organocation (Apc) Tcdb:2.A.3.8.1 | L-glutamine [extracellular space] + L-phenylalanine [cytosol] <-> L-glutamine [cytosol] + L-phenylalanine [extracellular space] | several | - | - | -
r1576: Amino Acid-Polyamine-Organocation (Apc) Tcdb:2.A.3.8.1 | L-glutamine [extracellular space] + L-tyrosine [cytosol] <-> L-glutamine [cytosol] + L-tyrosine [extracellular space] | several | - | - | -
r2137: Major Facilitator(MFS) TCDB:2.A.1.14.6 | Chloride [extracellular space] <-> Chloride [cytosol] | several | - | - | -
t7ACZP: 7-Aminoclonazepam transport, reversible, hypothetical reaction | 7-Aminoclonazepam [extracellular space] <-> 7-Aminoclonazepam [cytosol] | several | - | - | -
tANZP: 7-Amino Nitrozepam transport, reversible, hypothetical reaction | 7-Amino Nitrozepam [extracellular space] <-> 7-Amino Nitrozepam [cytosol] | several | - | - | -
tCAP: Chloramphenicol transport, reversible, hypothetical reaction | Chloramphenicol [extracellular space] <-> Chloramphenicol [cytosol] | several | - | - | -
tCZP: Clonazepam transport, reversible, hypothetical reaction | Clonazepam [extracellular space] <-> Clonazepam [cytosol] | several | - | - | -
tNCAP: Nitrosochloramphenicol transport, reversible, hypothetical reaction | Nitrosochloramphenicol [extracellular space] <-> Nitrosochloramphenicol [cytosol] | several | - | - | -
tNZP: Nitrazepam transport, reversible, hypothetical reaction | Nitrazepam, Benzalin, Neozepam [extracellular space] <-> Nitrazepam, Benzalin, Neozepam [cytosol] | several | - | - | -
Cuabc: Copper transport via ABC system | ATP [cytosol] + Cu2+ [extracellular space] + H2O [cytosol] -> ADP [cytosol] + Cu2+ [cytosol] + H+ [cytosol] + phosphate [cytosol] | several | 3.6.3.4 | SPAR67_RS07120 | -
Cut1: Copper export via ATPase | ATP [cytosol] + Cu2+ [cytosol] + H2O [cytosol] -> ADP [cytosol] + Cu2+ [extracellular space] + H+ [cytosol] + phosphate [cytosol] | several | 3.6.3, 3.6.3.4 | SPAR67_RS07120 | -
MG2abc: magnesium transport via ABC system | ATP [cytosol] + H2O [cytosol] + magnesium [extracellular space] -> ADP [cytosol] + H+ [cytosol] + magnesium [cytosol] + phosphate [cytosol] | several | 3.6.3.2 | - | -
MGt5: magnesium transport in/out via permease (no H+) | magnesium [cytosol] <-> magnesium [extracellular space] | several | - | SPAR67_RS12040 | -

Genes: SPAR67_RS11700, SPAR67_RS09200, SPAR67_RS12755, SPAR67_RS12765, SPAR67_RS12760, SPAR67_RS05605, SPAR67_RS10735, SPAR67_RS12775, SPAR67_RS07730, SPAR67_RS12805, SPAR67_RS09835, SPAR67_RS12290, SPAR67_RS12795, SPAR67_RS09840, SPAR67_RS04410, SPAR67_RS12800, SPAR67_RS11250, 760808.3.446_30.peg, 760808.3.798_30.peg, SPAR67_RS07120, SPAR67_RS12610, SPAR67_RS12365, SPAR67_RS13575, SPAR67_RS05145, SPAR67_RS13585, SPAR67_RS12350, SPAR67_RS05135, SPAR67_RS13580, SPAR67_RS05140, SPAR67_RS12040, 760808.3.168_19.peg, 760808.3.591_19.peg, 760808.3.819_22.peg, 760808.3.820_23.peg, 760808.3.821_24.peg, 760808.3.822_25.peg, SPAR67_RS09770, 760808.3.2252_27.peg, 760808.3.2253_27.peg, SPAR67_RS07845, SPAR67_RS07250, SPAR67_RS12630, SPAR67_RS12625, SPAR67_RS14455, 760808.3.685_26.peg, 760808.3.686_29.peg, 760808.3.687_28.peg, 760808.3.714_22.peg, 760808.3.716_23.peg, 760808.3.717_26.peg, 760808.3.718_25.peg, 760808.3.719_24.peg, SPAR67_RS06675, 760808.3.598_27.peg, 760808.3.166_29.peg, SPAR67_RS04350, SPAR67_RS06090, SPAR67_RS04355, SPAR67_RS06095, SPAR67_RS0102785, SPAR67_RS09240, SPAR67_RS09245, 760808.3.445_23.peg, SPAR67_RS14100, SPAR67_RS14105, SPAR67_RS14095, SPAR67_RS14360, SPAR67_RS05295, SPAR67_RS05305, SPAR67_RS14365, SPAR67_RS05300, SPAR67_RS04730, SPAR67_RS04745, 760808.3.169_25.peg, 760808.3.171_23.peg, 760808.3.172_24.peg, 760808.3.1904_23.peg, 760808.3.1975_23.peg, 760808.3.463_26.peg, 760808.3.465_27.peg, 760808.3.466_28.peg, 760808.3.655_23.peg, 760808.3.755_23.peg, SPAR67_RS11520, SPAR67_RS11530, SPAR67_RS11525, 760808.3.1202.peg, SPAR67_RS06785, 760808.3.1875_8.peg, SPAR67_RS10130, SPAR67_RS13980, SPAR67_RS10120, SPAR67_RS13990, SPAR67_RS10115, SPAR67_RS10110, SPAR67_RS13995, SPAR67_RS13985, SPAR67_RS10125, SPAR67_RS06165, SPAR67_RS10065, SPAR67_RS10075, SPAR67_RS10070, 760808.3.1596_18.peg, SPAR67_RS06135, 760808.3.469.peg, SPAR67_RS11900, 760808.3.2229_25.peg, 760808.3.2230_43.peg, 760808.3.2231_44.peg, SPAR67_RS12730, SPAR67_RS09695, 760808.3.1863.peg, SPAR67_RS14405, SPAR67_RS14410, 760808.3.2183.peg